Drug metabolism - other enzymes in Actinomyces israelii
Subsystem of 1659.4 (emmamglass/PATHGENN), a genome-scale metabolic model of Actinomyces israelii. It holds 9 reactions and 10 genes.
The model file names no subsystems; reactions are grouped by the subsystem or pathway that their identifiers have in BiGG, VMH, KEGG or MetaCyc, so a group may be only a fragment of its pathway.
Gene identifiers with a prefix, such as air:NCTC12972_01546, appear to be sequence matches in KEGG and can belong to other species.

1. 6-Methylthiopurine 5'-Monophosphate Ribonucleotide:Diphosphate Phospho-D-Ribosyltransferase (rxn11766_c), EC 2.4.2.8
   6-Methylmercaptopurine + PRPP <=> 6-Methylthioinosine-5'-monophosphate + PPi + H+  (cytosol)
   Genes: air:NCTC12972_01546

2. 6-Thioinosine 5'-Monophosphate:Diphosphate Phospho-D-Ribosyltransferase (rxn11765_c), EC 2.4.2.8
   Mercaptopurine + PRPP <=> 6-Thioinosine 5'-monophosphate + PPi + H+  (cytosol)
   Genes: air:NCTC12972_01546

3. 6-thioinosine 5'-monophosphate:NAD+ oxidoreductase (rxn11768_c), EC 1.1.1.205
   H2O + NAD + 6-Thioinosine 5'-monophosphate <=> 6-Thioxanthine 5'-monophosphate + NADH + H+  (cytosol)
   Genes: air:NCTC12972_01378 or air:NCTC12972_01380

4. 6-Thioxanthine 5'-Monophosphate:L-Glutamine Amido-Ligase (Amp-Forming) (rxn11772_c), EC 6.3.5.2
   6-Thioxanthine 5'-monophosphate + H2O + ATP + L-Glutamine <=> 6-Thioguanosine monophosphate + PPi + AMP + L-Glutamate + 3 H+  (cytosol)
   Genes: air:NCTC12972_01345 or air:NCTC12972_01009 or air:NCTC12972_01812

5. 6-Thioguanosine Monophosphate:Diphosphate Phospho-D-Ribosyltransferase (rxn11773_c), EC 2.4.2.8
   Thioguanine + PRPP <=> PPi + H+ + 6-Thioguanosine monophosphate  (cytosol)
   Genes: air:NCTC12972_01546

6. ATP:5-fluorouridine 5'-phosphotransferase (rxn11760_c), EC 2.7.1.48
   5-Fluorouridine + ATP <=> 5-Fluorouridine monophosphate + ADP + H+  (cytosol)
   Genes: dva:DAD186_15460

7. 5'-deoxy-5-fluorouridine:phosphate deoxy-alpha-D-ribosyltransferase (rxn11750_c), EC 2.4.2.4
   5-FU + 5-Deoxyribose-1-phosphate => Doxifluridine + Phosphate  (cytosol)
   Genes: air:NCTC12972_01244 or ane:AN27039_0084

8. 5'-deoxy-5-fluorocytidine aminohydrolase (rxn11749_c), EC 3.5.4.5
   5'-Deoxy-5-fluorocytidine + H2O + H+ <=> Doxifluridine + NH3  (cytosol)
   Genes: air:NCTC12972_01245

9. 5-fluorodeoxyuridine:phosphate deoxy-alpha-D-ribosyltransferase (rxn11758_c), EC 2.4.2.4
   deoxyribose-1-phosphate + 5-FU => Floxuridine + Phosphate  (cytosol)
   Genes: air:NCTC12972_01244 or ane:AN27039_0084

Genes: air:NCTC12972_01345, air:NCTC12972_01009, air:NCTC12972_01812, air:NCTC12972_01546, dva:DAD186_15460, air:NCTC12972_01244, ane:AN27039_0084, air:NCTC12972_01378, air:NCTC12972_01380, air:NCTC12972_01245